One subsystem of blankName (saracardoso/Metabolic_Models), a genome-scale metabolic model of Homo sapiens: 14 reactions and 19 genes.

- crotonyl-CoA + H2O => (S)-3-hydroxybutyryl-CoA in the mitochondria. MAR03164 (EC 4.2.1.17), encoded by HADHA and EHHADH and ECHS1. PMID 1735445, 8012501, 8188243, 13295248. KEGG R03026; MetaNetX MNXR97883.
- (S)-3-hydroxybutyryl-CoA + NAD+ => acetoacetyl-CoA + H+ + NADH in the mitochondria. MAR03166 (EC 1.1.1.35, 1.1.1.211), encoded by HSD17B10 and HADHA and HADH. PMID 10231530, 10329704, 1651711, 1735445, 6773478, 7150615, 8188243, 8687463, 9553139, 8687463, 10231530. KEGG R01975; MetaNetX MNXR100541.
- acetoacetyl-CoA + CoA <=> 2 acetyl-CoA in the mitochondria. MAR03885 (EC 2.3.1.9), encoded by ACAT1. PMID 10064897, 10806397, 1121274, 11330060, 15733928, 1679347, 16927236, 17236799, 1735445, 1979337, 3194209, 6131897, 6378901, 7911016, 8241273, 3709573. Rhea 21039, 21036; KEGG R00238; MetaNetX MNXR95194.
- 2-amino-3-carboxymuconate semialdehyde => H+ + H2O + quinolinate in the cytosol. MAR04250, no gene assigned. KEGG R04293; MetaNetX MNXR103396.
- 3-hydroxy-L-kynurenine + H+ => 3-hydroxykynurenamine + CO2 in the cytosol. MAR08091 (EC 4.1.1.28), encoded by DDC. MetaNetX MNXR94906.
- 3-hydroxykynurenamine + O2 => 4,8-dihydroxyquinoline + H+ + H2O2 + NH3 in the cytosol. MAR08092 (EC 1.4.3.4), encoded by MAOB or MAOA. KEGG R04907; MetaNetX MNXR94907.
- H2O + indole-3-acetaldehyde + NAD+ => 2 H+ + indoleacetate + NADH in the mitochondria. MAR08563 (EC 1.2.1.4, 1.2.1.5), encoded by ALDH2 or ALDH1B1 or ALDH7A1. KEGG R02678; MetaNetX MNXR95744. Closed in the default model.
- AKG + kynurenine => 4-(2-aminophenyl)-2,4-dioxobutanoate + glutamate in the cytosol. MAR08564 (EC 2.6.1.7), encoded by AADAT or KYAT3 or KYAT1. MetaNetX MNXR100948. Closed in the default model.
- 4-(2-aminophenyl)-2,4-dioxobutanoate => 4-hydroxy-2-quinolinecarboxylic acid + H2O in the cytosol. MAR08565, no gene assigned. KEGG R03445; MetaNetX MNXR100949. Closed in the default model.
- H+ + melatonin + NADPH + O2 => 6-hydroxymelatonin + H2O + NADP+ in the cytosol. MAR08566 (EC 1.14.14.1), encoded by CYP1B1 or CYP1A1 or CYP1A2 or CYP2C19. MetaNetX MNXR101458. Closed in the default model.
- H2O + melatonin => 6-hydroxymelatonin + 2 H+ in the cytosol. RE2426C (EC 3.4.21.59), no gene assigned. PMID 12044950. MetaNetX MNXR103669. Closed in the default model.
- 4 H+ + 3 melatonin + 4 O2- => 3 formyl-N-acetyl-5-methoxykynurenamine + 2 H2O in the cytosol. RE2439C (EC 2.5.1.18), no gene assigned. PMID 12044950. MetaNetX MNXR103673.
- H2O + melatonin => H+ + melatonin radical in the cytosol. RE2601C (EC 3.4.15.1), no gene assigned. PMID 12044950. Closed in the default model.
- melatonin radical => cyclic-3-hydroxymelatonin + H+ in the cytosol. RE2746C, no gene assigned. PMID 12044950. Closed in the default model.

Genes: HADHA, EHHADH, ECHS1, HSD17B10, HADH, ACAT1, DDC, MAOB, MAOA, ALDH2, ALDH1B1, ALDH7A1, AADAT, KYAT3, KYAT1, CYP1B1, CYP1A1, CYP1A2, CYP2C19

Subsystem: Tryptophan metabolism